Tryptophan metabolism in an organism or community that the file does not name
Subsystem of iCyh755 (Fxe/biomodels), a genome-scale metabolic model of an organism or community that the file does not name. It holds 9 reactions and 5 genes.
The model file names no subsystems; reactions are grouped by the subsystem or pathway that their identifiers have in BiGG, VMH, KEGG or MetaCyc, so a group may be only a fragment of its pathway.

- H2O + 5-Hydroxy-N-formylkynurenine ⇌ H+ + Formate + 5-Hydroxykynurenine in the cytosol. Aryl-formylamine amidohydrolase (EC 3.5.1.9), encoded by Cyan8802_0047.
- H2O + N-Formylkynurenine ⇌ H+ + Formate + L-Kynurenine in the cytosol. N-Formyl-L-kynurenine amidohydrolase (EC 3.5.1.9), encoded by Cyan8802_0047.
- H2O + Formylanthranilate ⇌ H+ + Formate + Anthranilate in the cytosol. N-Formylanthranilate amidohydrolase (EC 3.5.1.9), encoded by Cyan8802_0047.
- O2 + H+ + NADPH + L-Kynurenine → H2O + NADP + 3-Hydroxy-L-kynurenine in the cytosol. L-Kynurenine,NADPH:oxygen oxidoreductase (3-hydroxylating) (EC 1.14.13.9), encoded by Cyan8802_0841.
- H+ + 5-Hydroxykynurenine → CO2 + 5-Hydroxykynurenamine in the cytosol. 5-Hydroxykynurenamine decarboxy-lyase (EC 4.1.1.28), encoded by Cyan8802_0909.
- H+ + 5-Hydroxy-L-tryptophan → CO2 + Serotonin in the cytosol. 5-Hydroxy-L-tryptophan decarboxy-lyase (EC 4.1.1.28), encoded by Cyan8802_0909.
- H+ + L-Tryptophan → CO2 + Tryptamine in the cytosol. L-Tryptophan decarboxy-lyase (EC 4.1.1.28), encoded by Cyan8802_0909.
- O2 + L-Tryptophan → H2O + CO2 + Indole-3-acetamide in the cytosol. L-Tryptophan:oxygen 2-oxidoreductase(decarboxylating) (EC 1.13.12.3), encoded by Cyan8802_2643.
- H+ + Indolepyruvate → CO2 + Indoleacetaldehyde in the cytosol. Indol-3-yl-pyruvate carboxy-lyase (EC 4.1.1.74), encoded by Cyan8802_2218.